Glyoxylate and dicarboxylate metabolism in Enterococcus faecalis DAPTO 512
Subsystem of AGORA2 Enterococcus faecalis DAPTO 512, a genome-scale metabolic model of Enterococcus faecalis DAPTO 512, version 2.01. It holds 5 reactions and 7 genes.

- 2-Hydroxy-3-oxoadipate + CO2 ⇌ 2-Oxoglutarate + glyoxylate + H+ in the cytosol. 2-Hydroxy-3-oxoadipate glyoxylate-lyase (carboxylating), encoded by HMPREF9492_RS15555.
- glyoxylate + H2O + NAD+ → 2 H+ + NADH + oxalate(2-) in the cytosol. Glyoxylate Oxidase, encoded by WP_002357511.1 or WP_002361555.1.
- 2-phosphonatoglycolate(3-) + H2O → glycolate + phosphate in the cytosol. Phosphoglycolate Phosphatase (EC 3.1.3.18), encoded by WP_002364868.1 or HMPREF9492_RS03995.
- 2-Hydroxy-3-oxopropanoate + H+ + NADH → D-glycerate + NAD+ in the cytosol. tartronate semialdehyde reductase irreversible, encoded by (HMPREF9492_RS07875 or WP_002356274.1) or (HMPREF9492_RS07875 or WP_002356274.1).
- 2-Hydroxy-3-oxopropanoate + H+ + NADPH ⇌ D-glycerate + NADP+ in the cytosol. tartronate semialdehyde reductase, NADP (EC 1.1.1.60), encoded by (HMPREF9492_RS07875 or WP_002356274.1) or (WP_002356274.1 or HMPREF9492_RS07875).

Genes: HMPREF9492_RS15555, WP_002357511.1, WP_002361555.1, WP_002364868.1, HMPREF9492_RS03995, HMPREF9492_RS07875, WP_002356274.1